UTP and CTP de novo biosynthesis in an organism or community that the file does not name
Subsystem of Mada106 (Talon-Jost/SynCom), a genome-scale metabolic model of an organism or community that the file does not name. It holds 5 reactions and 2 genes.

1. ATP:UMP phosphotransferase, EC 2.7.4.22, 2.7.4.14, 2.7.4.5
   H+ + ATP + UMP <=> ADP + UDP  (cytosol)
   Genes: gnl_DSMZ_unitig_0_quiver_consensus_1011055_1011774
   KEGG R00158; MetaNetX MNXR105118

2. ATP:CMP phosphotransferase, EC 2.7.4.22, 2.7.4.14, 2.7.4.5
   H+ + ATP + CMP => ADP + CDP  (cytosol)
   Genes: gnl_DSMZ_unitig_0_quiver_consensus_1011055_1011774
   KEGG R00512; MetaNetX MNXR97047

3. UTP:ammonia ligase(ADP-forming), EC 6.3.4.2
   NH3 + ATP + UTP => Phosphate + 2 H+ + ADP + CTP  (cytosol)
   Genes: gnl_DSMZ_unitig_0_quiver_consensus_1817195_1815546
   KEGG R00571; MetaNetX MNXR96944

4. UTP:L-glutamine amido-ligase (ADP-forming), EC 6.3.4.2
   H2O + ATP + L-Glutamine + UTP => Phosphate + 2 H+ + ADP + L-Glutamate + CTP  (cytosol)
   Genes: gnl_DSMZ_unitig_0_quiver_consensus_1817195_1815546
   KEGG R00573; MetaNetX MNXR96945

5. ATP:dCMP phosphotransferase, EC 2.7.4.22, 2.7.4.14, 2.7.4.5
   H+ + ATP + dCMP <=> ADP + dCDP  (cytosol)
   Genes: gnl_DSMZ_unitig_0_quiver_consensus_1011055_1011774
   KEGG R01665; MetaNetX MNXR97053

Genes: gnl_DSMZ_unitig_0_quiver_consensus_1011055_1011774, gnl_DSMZ_unitig_0_quiver_consensus_1817195_1815546